Aminobenzoate degradation - Burkholderia cenocepacia DDS 22E-1
KEGG pathway bcen00627
Organism: Burkholderia cenocepacia DDS 22E-1 (Prokaryotes > Bacteria > Betaproteobacteria > Burkholderia)
The steps and any description are KEGG's general ones. This genome's genes are matched to them by orthology.
Class: Metabolism > Xenobiotics biodegradation and metabolism

Anthranilate degradation, anthranilate => catechol (module M00637, complete in this genome):
1. Anthranilate => Catechol. Anthranilate + Oxygen + NADH + H+ <=> Catechol + Ammonia + CO2 + NAD+ (R00823, EC 1.14.12.1). Catalysed by anthranilate 1,2-dioxygenase large subunit: DM39_6336, DM39_4371; anthranilate 1,2-dioxygenase small subunit: DM39_6335, DM39_4370; anthranilate 1,2-dioxygenase ferredoxin component: DM39_4369; anthranilate 1,2-dioxygenase ferredoxin reductase component: DM39_4368. Alternatively: Anthranilate + Oxygen + NADPH + H+ <=> Catechol + Ammonia + CO2 + NADP+ (R00825, EC 1.14.12.1). Catalysed by anthranilate 1,2-dioxygenase large subunit: DM39_6336, DM39_4371; anthranilate 1,2-dioxygenase small subunit: DM39_6335, DM39_4370; anthranilate 1,2-dioxygenase ferredoxin component: DM39_4369; anthranilate 1,2-dioxygenase ferredoxin reductase component: DM39_4368.

Further reactions:
Benzoyl phosphate => Benzoate. Benzoyl phosphate + H2O <=> Benzoate + Orthophosphate (R01421, EC 3.6.1.7). Catalysed by acylphosphatase: acyP (DM39_5147).
4-Hydroxy-3-methoxy-benzaldehyde => Vanillate. 4-Hydroxy-3-methoxy-benzaldehyde + NAD+ + H2O <=> Vanillate + NADH + H+ (R05699, EC 1.2.1.67). Catalysed by vanillin dehydrogenase: DM39_5053.
Vanillate => 3,4-Dihydroxybenzoate. Vanillate + Oxygen + NADH + H+ <=> 3,4-Dihydroxybenzoate + NAD+ + H2O + Formaldehyde (R05274, EC 1.14.13.82). Catalysed by vanillate monooxygenase: DM39_5402; vanillate monooxygenase ferredoxin subunit: DM39_5401, DM39_4130, DM39_6388.
4-Hydroxybenzaldehyde => 4-Hydroxybenzoate. 4-Hydroxybenzaldehyde + NAD+ + H2O <=> 4-Hydroxybenzoate + NADH + H+ (R01293, EC 1.2.1.28). Catalysed by benzaldehyde dehydrogenase (NAD): xylC (DM39_5087), DM39_2666.
4-Hydroxyphenylglyoxylate => 4-Hydroxybenzaldehyde. 4-Hydroxyphenylglyoxylate <=> 4-Hydroxybenzaldehyde + CO2 (R02672, EC 4.1.1.7). Catalysed by benzoylformate decarboxylase: mdlC (DM39_2667).
alpha-Oxo-benzeneacetic acid => Benzaldehyde. alpha-Oxo-benzeneacetic acid <=> Benzaldehyde + CO2 (R01764, EC 4.1.1.7). Catalysed by benzoylformate decarboxylase: mdlC.
Benzaldehyde => Benzoate. Benzaldehyde + NAD+ + H2O <=> Benzoate + NADH + H+ (R01419, EC 1.2.1.28). Catalysed by benzaldehyde dehydrogenase (NAD): xylC, DM39_2666.
Phenol => 4-Hydroxybenzoate. 4-Hydroxybenzoate <=> Phenol + CO2 (R01238, EC 4.1.1.61). Catalysed by flavin prenyltransferase: DM39_315, DM39_6458; vanillate/4-hydroxybenzoate decarboxylase subunit D: DM39_6399.
Crotonoyl-CoA => (S)-3-Hydroxybutanoyl-CoA. (S)-3-Hydroxybutanoyl-CoA <=> Crotonoyl-CoA + H2O (R03026, EC 4.2.1.17). Catalysed by enoyl-CoA hydratase: DM39_353.
Thiobenzamide => Thiobenzamide S-oxide. Thiobenzamide + Oxygen + NADPH + H+ <=> Thiobenzamide S-oxide + NADP+ + H2O (R07836, EC 1.14.13.-). Catalysed by monooxygenase: ethA (DM39_4473), ethA (DM39_6745).
Thiobenzamide S-oxide => Thiobenzamide S,S-dioxide. Thiobenzamide S-oxide + NADPH + H+ + Oxygen <=> Thiobenzamide S,S-dioxide + NADP+ + H2O (R07837, EC 1.14.13.-). Catalysed by monooxygenase: ethA.
Benzonitrile => Benzoate. Benzonitrile + 2 H2O <=> Benzoate + Ammonia (R05591, EC 3.5.5.1). Catalysed by nitrilase: nit2 (DM39_513).
Benzamide => Benzoate. Benzamide + H2O <=> Benzoate + Ammonia (R05590, EC 3.5.1.4). Catalysed by amidase: DM39_4516, amiE (DM39_3685), DM39_81, DM39_5979.
2-Pyrone-4,6-dicarboxylate => (1E)-4-Oxobut-1-ene-1,2,4-tricarboxylate. 2-Pyrone-4,6-dicarboxylate + H2O <=> (1E)-4-Oxobut-1-ene-1,2,4-tricarboxylate (R04277, EC 3.1.1.57). Catalysed by 2-pyrone-4,6-dicarboxylate lactonase: DM39_1238, DM39_4038, DM39_4100, DM39_6517.
3-Hydroxy-5-oxohexanoate => 3-Hydroxy-5-oxohexanoyl-CoA. 3-Hydroxy-5-oxohexanoate + Acetyl-CoA <=> 3-Hydroxy-5-oxohexanoyl-CoA + Acetate (R07832, EC 2.8.3.8). Catalysed by acetate CoA/acetoacetate CoA-transferase alpha subunit: DM39_3658; acetate CoA/acetoacetate CoA-transferase beta subunit: ctfB (DM39_3657).
Gallate => (1E)-4-Oxobut-1-ene-1,2,4-tricarboxylate. Gallate + Oxygen <=> (1E)-4-Oxobut-1-ene-1,2,4-tricarboxylate (R09565, EC 1.13.11.57). Catalysed by gallate dioxygenase: DM39_6585.

Modules complete in this genome:
Anthranilate degradation, anthranilate => catechol (M00637)
